AGORA2 Enterococcus faecium S658 3: Cholesterol metabolism
Organism: Enterococcus faecium S658 3
4 reactions and 4 genes.

- Dimethylallyl diphosphate + Isopentenyl diphosphate -> Geranyl diphosphate + Diphosphate in the cytosol. Dimethylallyltranstransferase (EC 2.5.1.1), encoded by unknown gene and SIS_RS11950 and unknown genes.
- Geranyl diphosphate + Isopentenyl diphosphate -> Farnesyl diphosphate + Diphosphate in the cytosol. Geranyltranstransferase (EC 2.5.1.10), encoded by unknown gene and SIS_RS11950 and unknown genes.
- Farnesyl diphosphate + Isopentenyl diphosphate -> 2-trans,6-trans,10-trans-geranylgeranyl diphosphate(3-) + Diphosphate in the cytosol. Farnesyltranstransferase (EC 2.5.1.29), encoded by SIS_RS14775 or SIS_RS14780.
- Farnesyl diphosphate + Isopentenyl diphosphate -> Diphosphate + trans,trans,cis-Geranylgeranyl diphosphate in the cytosol. Farnesyltranstransferase (Trans, Trans, Cis-Geranylgeranyl Diphosphate-Generating) (EC 2.5.1.-), encoded by SIS_RS08340.